One subsystem of AGORA2 Escherichia coli KTE174, a genome-scale metabolic model of Escherichia coli KTE174, version 2.01: 13 reactions and 8 genes.

reaction | equation | compartment | EC | gene rule | PMID
N-Acetyl-D-galactosaminyl-(N-acetylneuraminyl)-D-galactosyl-D-glucosylceramide Hydrolase | N-Acetyl-D-galactosaminyl-1,4-beta-N-acetylneuraminyl-2,3-alpha-D- galactosyl-1,4-beta-D-glucosylceramide + H2O <-> N-acetylneuraminate + GA2 | cytosol | - | WP_000871498.1 | -
(N-Acetylneuraminyl)-D-galactosyl-D-glucosylceramide hydrolase | beta-D-Galactosyl-1,4-beta-D-glucosylceramide + N-acetylneuraminate <-> alpha-N-acetylneuraminosyl-(2->3)-beta-D-galactosyl-(1->4)-beta-D-glucosylceramide(1-) + H2O | cytosol | - | WP_000871498.1 | -
beta-D-Galactosyl-1,4-beta-D-glucosylceramide galactohydrolase | beta-D-Galactosyl-1,4-beta-D-glucosylceramide + H2O <-> D-Galactose + D-glucosyl-N-acylsphingosine | cytosol | - | WP_000177874.1 or WKQ_RS20630 | -
beta-D-Galactosyl-1,4-beta-D-glucosylceramide galactohydrolase | beta-D-Galactosyl-1,4-beta-D-glucosylceramide + H2O <-> beta D-Galactose + D-glucosyl-N-acylsphingosine | cytosol | - | WKQ_RS20630 or WP_000177874.1 | -
Phosphatidate Phosphatase | ceramide 1-phosphate(2-) + H2O -> N-acylsphingosine + phosphate | cytosol | 3.1.3.4 | WP_001298457.1 | -
Sphingomyelin Synthase (Homo Sapiens) | N-acylsphingosine + Phosphatidylcholine -> diglyceride + sphingomyelin betaine | cytosol | - | WP_000461633.1 | -
Sphingomyelin Phosphodiesterase | H2O + sphingomyelin betaine -> choline phosphate(1-) + N-acylsphingosine + H+ | cytosol | 3.1.4.12 | WKQ_RS00630 | -
S-Adenosyl-L-Methionine:Phosphodimethylethanolamine N-Methyltransferase | Phosphodimethylethanolamine + S-Adenosyl-L-methionine <-> S-Adenosyl-L-homocysteine + choline phosphate(1-) | cytosol | 2.1.1.103 | WP_000139087.1 | -
S-Adenosyl-L-Methionine:Methylethanolamine Phosphate N-Methyltransferase | N-methylethanolaminium phosphate(1-) + S-Adenosyl-L-methionine <-> Phosphodimethylethanolamine + S-Adenosyl-L-homocysteine + 2 H+ | cytosol | 2.1.1.103 | WP_000139087.1 | -
Phosphatidate Phosphatase | H2O + sphingosine 1-phosphate(1-) -> phosphate + sphingosine(1+) | cytosol | 3.1.3.4 | WP_001298457.1 | -
Sialidase, Cytosol (Neu2) | N-acetylneuraminosyl-D-galactosyl-N-acetyl-D-galactosaminyl-(N-acetylneuraminosyl)-D-galactosyl-D-glucosylceramide dianion + H2O -> N-acetylneuraminate + ganglioside GM1 | cytosol | - | WP_000871498.1 | -
Serine C-Palmitoyltransferase | H+ + Palmitoyl-CoA (n-C16:0CoA) + L-serine -> (2S)-1-hydroxy-3-oxooctadecan-2-aminium + CO2 + CoA | cytosol | 2.3.1.50 | WP_000184858.1 | -
3-Sn-Phosphatidate Phosphohydrolase Sphingolipid Metabolism | H2O + (2S,3R)-2-azaniumyl-3-hydroxyoctadecyl phosphate -> phosphate + sphinganine(1+) | cytosol | 3.1.3.4 | WP_001298457.1 | -

Genes: WP_000871498.1, WP_000177874.1, WKQ_RS20630, WP_001298457.1, WKQ_RS00630, WP_000184858.1, WP_000461633.1, WP_000139087.1

Subsystem: Sphingolipid metabolism